Organism: Homo sapiens
Category: Metabolic

## Description
A triglyceride (TG, triacylglycerol, TAG, or triacylglyceride) is an ester derived from glycerol and three fatty acids. Triglycerides are the main constituents of body fat in humans and other animals, as well as vegetable fat. They are also present in the blood to enable the bidirectional transference of adipose fat and blood glucose from the liver, and are a major component of human skin oils. (Wikipedia) De novo biosynthesis of triglycerides is also known as the phosphatidic acid pathway, and it is mainly associated with the liver and adipose tissue. All membrane-localized enzymes are coloured dark green in the image. First, dihydroxyacetone phosphate (or glycerone phosphate) from glycolysis is used by the cytosolic enzyme glycerol-3-phosphate dehydrogenase [NAD(+)] to synthesize sn-glycerol 3-phosphate. Second, the mitochondrial outer membrane enzyme glycerol-3-phosphate acyltransferase esterifies an acyl-group to the sn-1 position of sn-glycerol 3-phosphate to form 1-acyl-sn-glycerol 3-phosphate (lysophosphatidic acid or LPA). The next three steps are localized to the endoplasmic reticulum membrane. The enzyme 1-acyl-sn-glycerol-3-phosphate acyltransferase converts LPA into phosphatidic acid (1,2-diacyl-sn-glycerol 3-phosphate) by esterifying an acyl-group to the sn-2 position of the glycerol backbone. Next, magnesium-dependent phosphatidate phosphatase catalyzes the conversion of phosphatidic acid into diacylglycerol. Last, the enzyme diacylglycerol O-acyltransferase synthesizes triacylglycerol from diacylglycerol and a fatty acyl-CoA.

## Proteins
Glycerol-3-phosphate acyltransferase 1, mitochondrial (GPAM, Q9HCL2); Glycerol-3-phosphate dehydrogenase [NAD(+)], cytoplasmic (GPD1, P21695); 1-acyl-sn-glycerol-3-phosphate acyltransferase alpha (AGPAT1, Q99943); Diacylglycerol O-acyltransferase 1 (DGAT1, O75907); Phosphatidate phosphatase LPIN1 (LPIN1, Q14693)

## Metabolites
Coenzyme A; DG(18:0/22:1(13Z)/0:0); Dihydroxyacetone phosphate; Eicosadienoyl-CoA; Erucoyl-CoA; Glycerol 3-phosphate; Hydrogen Ion; LPA(18:0/0:0); NAD; NADH; PA(18:0/22:1(13Z)); Phosphate; Stearoyl-CoA; TG(18:0/22:1(13Z)/20:2(11Z,14Z)); Water

## Reactions
1. NADH + Dihydroxyacetone phosphate + Hydrogen Ion => NAD + Glycerol 3-phosphate; catalyst: Glycerol-3-phosphate dehydrogenase [NAD(+)], cytoplasmic (GPD1)
2. Stearoyl-CoA + Glycerol 3-phosphate => Coenzyme A + LPA(18:0/0:0); catalyst: Glycerol-3-phosphate acyltransferase 1, mitochondrial (GPAM)
3. LPA(18:0/0:0) + Erucoyl-CoA => Coenzyme A + PA(18:0/22:1(13Z)); catalyst: 1-acyl-sn-glycerol-3-phosphate acyltransferase alpha (AGPAT1)
4. Water + PA(18:0/22:1(13Z)) => DG(18:0/22:1(13Z)/0:0) + Phosphate; catalyst: Phosphatidate phosphatase LPIN1 (LPIN1)
5. DG(18:0/22:1(13Z)/0:0) + Eicosadienoyl-CoA => Coenzyme A + TG(18:0/22:1(13Z)/20:2(11Z,14Z)); catalyst: Diacylglycerol O-acyltransferase 1 (DGAT1)

## Linked pathways
Glycolysis via Dihydroxyacetone phosphate

## References
PMID 18238778, PMID 21873652, PMID 16214399, PMID 8944226, PMID 24549054, PMID 7772607, PMID 14702039, PMID 17974005

Pathway: De Novo Triacylglycerol Biosynthesis TG(18:0/22:1(13Z)/20:2(11Z,14Z)) (SMP0033023, PW033925)